Cysteine and methionine metabolism in Corynebacterium urealyticum
Subsystem of 43771.9 (emmamglass/PATHGENN), a genome-scale metabolic model of Corynebacterium urealyticum. It holds 15 reactions and 16 genes.
The model file names no subsystems; reactions are grouped by the subsystem or pathway that their identifiers have in BiGG, VMH, KEGG or MetaCyc, so a group may be only a fragment of its pathway.
Identifiers like ssyi:EKG83_28255 are KEGG genes, often of other species, which seem to stand in for this genome's matching genes.

1. Homoserine O-Succinyltransferase, EC 2.3.1.46
   Succinyl-CoA + L-Homoserine -> CoA + O-Succinyl-L-homoserine  (cytosol)
   Genes: ssyi:EKG83_28255 or cur:cu0422

2. Acetyl-CoA:L-homoserine O-acetyltransferase, EC 2.3.1.31
   Acetyl-CoA + L-Homoserine -> O-Acetyl-L-homoserine + CoA  (cytosol)
   Genes: ssyi:EKG83_28255 or cur:cu0422

3. O-Acetyl-L-Homoserine:Hydrogen Sulfide S-(3-Amino-3-Carboxypropyl)Transferase, EC 2.5.1.49, 4.2.99.10
   H2S + O-Acetyl-L-homoserine -> Acetate + Homocysteine  (cytosol)
   Genes: cur:cu0423

4. 5-Methyltetrahydropteroyltriglutamate---Homocysteine S-Methyltransferase, EC 2.1.1.14
   5-Methyltetrahydropteroyltri-L-glutamate + Homocysteine -> Tetrahydropteroyltri-L-glutamate + L-Methionine  (cytosol)
   Genes: cur:cu1766 or cur:cu1584

5. Methionine Adenosyltransferase, EC 2.5.1.6
   H2O + ATP + L-Methionine -> Phosphate + PPi + S-Adenosyl-L-methionine + H+  (cytosol)
   Genes: cur:cu0975

6. DNA (cytosine-5-)-methyltransferase, EC 2.1.1.37
   DNA cytosine + S-Adenosyl-L-methionine <-> DNA 5-methylcytosine + S-Adenosyl-homocysteine + H+  (cytosol)
   Genes: plh:VT85_23895

7. ADENOSYLHOMOCYSTEINASE-RXN, EC 3.3.1.1
   H2O + S-Adenosyl-homocysteine <-> Homocysteine + Adenosine  (cytosol)
   Genes: cur:cu0478

8. 5-Methyltetrahydrofolate:L-homocysteine S-methyltransferase, EC 2.1.1.13
   5-Methyltetrahydrofolate + Homocysteine <-> L-Methionine + Tetrahydrofolate  (cytosol)

9. 3-Mercaptopyruvate:cyanide sulfurtransferase, EC 2.8.1.2
   Mercaptopyruvate + Sulfite <-> Pyruvate + H2S2O3  (cytosol)
   Genes: cur:cu1802 or bri:FDF13_08965

10. L-Cystine L-Cysteine-Lyase (Deaminating), EC 4.4.1.1, 4.4.1.8
   L-Cystine + H2O <-> Thiocysteine + NH3 + Pyruvate  (cytosol)
   Genes: cur:cu1343

11. Beta-cystathionase, EC 4.4.1.8
   (2R)-2-azaniumyl-4-{[(2R)-2-azaniumyl-2-carboxylatoethyl]sulfanyl}butanoate + H2O -> Homocysteine + NH3 + Pyruvate  (cytosol)
   Genes: cur:cu1343

12. Serine Acetyltransferase, EC 2.3.1.30
   Acetyl-CoA + L-Serine <-> CoA + O-Acetyl-L-serine  (cytosol)
   Genes: cur:cu1593 or mbn:Mboo_1982 or mhz:Metho_0595

13. Cysteine Synthase, EC 2.5.1.47, 2.5.1.65
   H2S + O-Acetyl-L-serine -> Acetate + L-Cysteine  (cytosol)
   Genes: cur:cu1592

14. L-Cysteine Hydrogen-Sulfide-Lyase (Deaminating; Pyruvate-Forming), EC 4.1.99.1, 4.4.1.1, 4.4.1.28
   L-Cysteine + H2O -> H2S + NH3 + Pyruvate + H+  (cytosol)
   Genes: cur:cu1343

15. (R)-2-hydroxyacid:NAD+ oxidoreductase, EC 1.1.1.272, 1.1.1.337
   (2R)-3-Sulfolactate + NAD <-> 3-Sulfopyruvate + NADH + H+  (cytosol)
   Genes: cur:cu1376

Genes: ssyi:EKG83_28255, cur:cu0422, cur:cu1802, bri:FDF13_08965, cur:cu1343, cur:cu1592, plh:VT85_23895, cur:cu1766, cur:cu1584, cur:cu1593, mbn:Mboo_1982, mhz:Metho_0595, cur:cu0423, cur:cu0975, cur:cu1376, cur:cu0478